Cardiolipin Biosynthesis CL(18:1(8Z)/20:4(5Z,8Z,11Z,14Z)/18:1(8Z)/20:4(5Z,8Z,11Z,14Z)) (SMP0213834)

Organism: Homo sapiens
Category: Metabolite Pathway / Metabolic

Reactions among these elements:
1. Dihydroxyacetone phosphate + NADH => Glycerol 3-phosphate + NAD; enzyme: Glycerol-3-phosphate dehydrogenase [NAD(+)], cytoplasmic (GPD1)

Proteins:
Glycerol-3-phosphate dehydrogenase [NAD(+)], cytoplasmic (GPD1, P21695); 1-Acyl-sn-glycerol-3-phosphate acyltransferase epsilon (AGPAT5, Q9NUQ2); Phosphatidate cytidylyltransferase 2 (CDS2, O95674); CDP-diacylglycerol--glycerol-3-phosphate 3-phosphatidyltransferase, mitochondrial (PGS1, Q32NB8); Phosphatidylglycerophosphatase and protein-tyrosine phosphatase 1 (PTPMT1, Q8WUK0); Cardiolipin synthase (CRLS1, Q9UJA2); Glycerol-3-phosphate acyltransferase

Genes in the diagram:
GPAM

Metabolites:
Arachidonyl-CoA; Coenzyme A; Cytidine monophosphate; Cytidine triphosphate; Dihydroxyacetone phosphate; Glycerol 3-phosphate; Hydrogen Ion; NAD; NADH; PG(16:0/16:0); Phosphate; Pyrophosphate; Water

Summary:
Cardiolipin (CL) is an important component of the inner mitochondrial membrane where it constitutes about 20% of the total lipid composition. It is essential for the optimal function of numerous enzymes that are involved in mitochondrial energy metabolism (Wikipedia). Cardiolipin biosynthesis occurs mainly in the mitochondria, but there also exists an alternative synthesis route for CDP-diacylglycerol that takes place in the endoplasmic reticulum. This second route may supplement this pathway. All membrane-localized enzymes are coloured dark green in the image. First, dihydroxyacetone phosphate (or glycerone phosphate) from glycolysis is used by the cytosolic enzyme glycerol-3-phosphate dehydrogenase [NAD(+)] to synthesize sn-glycerol 3-phosphate. Second, the mitochondrial outer membrane enzyme glycerol-3-phosphate acyltransferase esterifies an acyl-group to the sn-1 position of sn-glycerol 3-phosphate to form 1-acyl-sn-glycerol 3-phosphate (lysophosphatidic acid or LPA). Third, the enzyme 1-acyl-sn-glycerol-3-phosphate acyltransferase converts LPA into phosphatidic acid (PA or 1,2-diacyl-sn-glycerol 3-phosphate) by esterifying an acyl-group to the sn-2 position of the glycerol backbone. PA is then transferred to the inner mitochondrial membrane to continue cardiolipin synthesis. Fourth, magnesium-dependent phosphatidate cytidylyltransferase catalyzes the conversion of PA into CDP-diacylglycerol. Fifth, CDP-diacylglycerol--glycerol-3-phosphate 3-phosphatidyltransferase synthesizes phosphatidylglycerophosphate (PGP). Sixth, phosphatidylglycerophosphatase and protein-tyrosine phosphatase dephosphorylates PGP to form phosphatidylglycerol (PG). Last, cardiolipin synthase catalyzes the synthesis of cardiolipin by transferring a phosphatidyl group from a second CDP-diacylglycerol to PG. It requires a divalent metal cation cofactor.

References:
PMID 16678169, PMID 21173190, PMID 22409430, PMID 18238778, PMID 24549054, PMID 7772607, PMID 14702039, PMID 17974005